Organism: Rattus norvegicus
Category: Metabolic

Description:
A triglyceride (TG, triacylglycerol, TAG, or triacylglyceride) is an ester derived from glycerol and three fatty acids. Triglycerides are the main constituents of body fat in humans and other animals, as well as vegetable fat. They are also present in the blood to enable the bidirectional transference of adipose fat and blood glucose from the liver, and are a major component of human skin oils (Wikipedia). De novo biosynthesis of triglycerides is also known as the phosphatidic acid pathway, and it is mainly associated with the liver and adipose tissue. All membrane-localized enzymes are coloured dark green in the image. First, dihydroxyacetone phosphate (or glycerone phosphate) from glycolysis is used by the cytosolic enzyme glycerol-3-phosphate dehydrogenase [NAD(+)] to synthesize sn-glycerol 3-phosphate. Second, the mitochondrial outer membrane enzyme glycerol-3-phosphate acyltransferase esterifies an acyl-group to the sn-1 position of sn-glycerol 3-phosphate to form 1-acyl-sn-glycerol 3-phosphate (lysophosphatidic acid or LPA). The next three steps are localized to the endoplasmic reticulum membrane. The enzyme 1-acyl-sn-glycerol-3-phosphate acyltransferase converts LPA into phosphatidic acid (1,2-diacyl-sn-glycerol 3-phosphate) by esterifying an acyl-group to the sn-2 position of the glycerol backbone. Next, magnesium-dependent phosphatidate phosphatase catalyzes the conversion of phosphatidic acid into diacylglycerol. Last, the enzyme diacylglycerol O-acyltransferase synthesizes triacylglycerol from diacylglycerol and a fatty acyl-CoA.

Reactions:
1. NADH + Dihydroxyacetone phosphate + Hydrogen Ion => NAD + Glycerol 3-phosphate; catalyst: Glycerol-3-phosphate dehydrogenase [NAD(+)], cytoplasmic (Gpd1l)
2. Pentadecanoyl-CoA + Glycerol 3-phosphate => Coenzyme A + LPA(15:0/0:0); catalyst: Glycerol-3-phosphate acyltransferase 2, mitochondrial (Gpat2)
3. Transport: LPA(15:0/0:0) [Mitochondrial Outer Membrane] => LPA(15:0/0:0) [Endoplasmic Reticulum Membrane]
4. LPA(15:0/0:0) + cis-Vaccenoyl-CoA => Coenzyme A + PA(15:0/18:1(11Z)); catalyst: 1-acylglycerol-3-phosphate O-acyltransferase 1
5. Water + PA(15:0/18:1(11Z)) => DG(15:0/18:1(11Z)/0:0) + Phosphate; catalyst: Lipin 2
6. DG(15:0/18:1(11Z)/0:0) + Stearidonoyl-CoA => Coenzyme A + TG(15:0/18:1(11Z)/18:4(6Z,9Z,12Z,15Z)); catalyst: Diacylglycerol O-acyltransferase (Dgat1)

Linked pathways:
Glycolysis via Dihydroxyacetone phosphate

Proteins:
Glycerol-3-phosphate dehydrogenase [NAD(+)] (Gpd1l, D3ZAP9); Glycerol-3-phosphate acyltransferase 2, mitochondrial (Gpat2, D3ZI76); 1-acylglycerol-3-phosphate O-acyltransferase 1; Lipin 2; Diacylglycerol O-acyltransferase 1 (Dgat1, Q9ERM3)

Metabolites:
Coenzyme A; DG(15:0/18:1(11Z)/0:0); Dihydroxyacetone phosphate; Glycerol 3-phosphate; Hydrogen Ion; LPA(15:0/0:0); NAD; NADH; PA(15:0/18:1(11Z)); Pentadecanoyl-CoA; Phosphate; Stearidonoyl-CoA; TG(15:0/18:1(11Z)/18:4(6Z,9Z,12Z,15Z)); Water; cis-Vaccenoyl-CoA

Pathway: De Novo Triacylglycerol Biosynthesis TG(15:0/18:1(11Z)/18:4(6Z,9Z,12Z,15Z)) (SMP0088863, PW089882)